Cardiolipin Biosynthesis CL(14:1(11Z)/15:0/15:1(11Z)/18:1(11Z)) (SMP0008852, PW009710)

Organism: Saccharomyces cerevisiae
Category: Metabolite Pathway / Metabolic

Description:
The biosynthesis of cardiolipin (CL) begins in the endoplasmic reticulum. Glycerone phosphate interacts with an NADPH resulting in the release of NADP and glycerol 3-phosphate. Glycerol 3-phosphate reacts with glycerol-3-phosphate O-acyltransferase resulting in the release of 1-acyl-sn-glycerol 3-phosphate (lysophosphatidic acid or LysoPA). The resulting compound reacts with an acyl-CoA via lysophosphatidate acyltransferase, resulting in the release of a phosphatidic acid (PA or 1,2-diacyl-sn-glycerol 3-phosphate). Phosphatidic acid is transported to the mitochondrial outer membrane. Once in, it gets transported into the mitochondrial inner membrane. The phosphatidic acid reacts with cytidine triphosphate through a phosphatidate cytidyltransferase resulting in the release of a CDP-diacylglycerol (CDP-DG). The resulting compound reacts with a glycerol 3-phosphate through a CDP-diacylglycerol-glycerol-3-phosphate 3-phosphatidyltransferase resulting in the release of cytidine monophosphate and phosphatidylglycerophosphate (PGP). PGP reacts with phosphatidylglycerophosphatase GEP4 resulting in the release of phosphatidylglycerol (PG). PG reacts with a CDP-DG through a cardiolipin synthase resulting in the release of CL and cytidine monophosphate. Cardiolipin remodelling begins with the removal of an acyl chain to form 1-monolysocardiolipin (1-MLCL) via the lipase Cld1p. This is followed by the enzyme Taz1p transferring an acyl chain from a phospholipid (e.g. phosphatidylcholine) to reform cardiolipin.

Steps:
1. Hydrogen Ion + Glycerone phosphate + NADPH => NADP + Glycerol 3-phosphate
2. (2E)-Hexadecenoyl-CoA + Glycerol 3-phosphate => Coenzyme A + 1-palmitoylglycerol 3-phosphate; enzyme: Glycerol-3-phosphate O-acyltransferase (GPT2, SCT1)
3. Palmityl-CoA + 1-palmitoylglycerol 3-phosphate => Coenzyme A + PA(14:1(11Z)/15:0); enzyme: oleoyl-CoA: lysophosphatidate acyltransferase (LOA1, ALE1, TGL4, SLC1, TGL5)
4. Transport: PA(14:1(11Z)/15:0) [Mitochondrial Outer Membrane] => PA(14:1(11Z)/15:0) [Inner Membrane]; transporter: Ups1/Mdm35p heterodimer (UPS1, MDM35)
5. Transport: PA(14:1(11Z)/15:0) [Endoplasmic Reticulum] => PA(14:1(11Z)/15:0) [Mitochondrial Outer Membrane]; transporter: ERMES COMPLEX (MMM1, MDM12, MDM10, MDM34)
6. Cytidine triphosphate + Hydrogen Ion + PA(14:1(11Z)/15:0) => CDP-DG(14:1(11Z)/15:0) + Pyrophosphate; enzyme: Phosphatidate cytidylyltransferase (CDS1, TAM41); EC 2.7.7.41
7. CDP-DG(14:1(11Z)/15:0) + Glycerol 3-phosphate => Cytidine monophosphate + PGP(16:0/16:0) + Hydrogen Ion; enzyme: CDP-diacylglycerol--glycerol-3-phosphate 3-phosphatidyltransferase (PGS1); EC 2.7.8.5
8. Water + PGP(16:0/16:0) => PG(16:0/16:0) + Phosphate; enzyme: Phosphatidylglycerophosphatase GEP4, mitochondrial (GEP4); EC 3.1.3.27
9. PG(16:0/16:0) + CDP-DG(15:1(11Z)/18:1(11Z)) => Cytidine monophosphate + Hydrogen Ion + CL(14:1(11Z)/15:0/15:1(11Z)/18:1(11Z)); enzyme: Cardiolipin synthase (CMP-forming) (CRD1); EC 2.7.8.41
10. CL(14:1(11Z)/15:0/15:1(11Z)/18:1(11Z)) => CL(14:1(11Z)/15:0/15:1(11Z)/18:1(11Z)) (the change is not specified)
11. CL(14:1(11Z)/15:0/15:1(11Z)/18:1(11Z)) => 1-MLCL(0:0/16:0/16:0/16:0); enzyme: lipase Cldp1 (CENPK1137D_3078)
12. 1-MLCL(0:0/16:0/16:0/16:0) => 2-MLCL(16:0/16:0/16:0/0:0)
13. 2-MLCL(16:0/16:0/16:0/0:0) => 2-MLCL(16:0/16:0/16:0/0:0) (the change is not specified)
14. 2-MLCL(16:0/16:0/16:0/0:0) => CL(14:1(11Z)/15:0/15:1(11Z)/18:1(11Z)); enzyme: transacylase Taz1p (CENPK1137D_1833)

Proteins:
Glycerol-3-phosphate O-acyltransferase 2 (GPT2, P36148); Glycerol-3-phosphate O-acyltransferase 1 (SCT1, P32784); acyl-CoA:lyso-phospholipid acyltransferase (ALE1, Q08548); Probable 1-acyl-sn-glycerol-3-phosphate acyltransferase (SLC1, P33333); Lipase 4 (TGL4, P36165); Lysophosphatidic acid:oleoyl-CoA acyltransferase 1 (LOA1, Q06508); Lipase 5 (TGL5, Q12043); CDP-diacylglycerol--glycerol-3-phosphate 3-phosphatidyltransferase (PGS1, P25578); Phosphatidate cytidylyltransferase, mitochondrial (TAM41, P53230); Phosphatidylglycerophosphatase GEP4, mitochondrial (GEP4, P38812); Protein UPS1, mitochondrial (UPS1, Q05776); Mitochondrial distribution and morphology protein 34 (MDM34, P53083); Phosphatidate cytidylyltransferase (CDS1, P38221); Mitochondrial distribution and morphology protein 35 (MDM35, O60200); Maintenance of mitochondrial morphology protein 1 (MMM1, P41800); Mitochondrial distribution and morphology protein 10 (MDM10, P18409); Mitochondrial distribution and morphology protein 12 (MDM12, Q92328); Cardiolipin synthase (CMP-forming) (CRD1, Q07560); lipase Cldp1 (CENPK1137D_3078, N1P9W4); transacylase Taz1p (CENPK1137D_1833, N1NWI7)

Metabolites:
(2E)-Hexadecenoyl-CoA; 1-MLCL(0:0/16:0/16:0/16:0); 1-palmitoylglycerol 3-phosphate; 2-MLCL(16:0/16:0/16:0/0:0); CDP-DG(14:1(11Z)/15:0); CDP-DG(15:1(11Z)/18:1(11Z)); CL(14:1(11Z)/15:0/15:1(11Z)/18:1(11Z)); Coenzyme A; Cytidine monophosphate; Cytidine triphosphate; Glycerol 3-phosphate; Glycerone phosphate; Hydrogen Ion; NADP; NADPH; PA(14:1(11Z)/15:0); PG(16:0/16:0); PGP(16:0/16:0); Palmityl-CoA; Phosphate; Pyrophosphate; Water

References:
PMID 8196651, PMID 7961476, PMID 15210723, PMID 7476212, PMID 8789261, PMID 9169874, PMID 11544256, PMID 8196765, PMID 24374639, PMID 7608137, PMID 1332308, PMID 8972579, PMID 8203164